One subsystem of ecModel_batch (SysBioChalmers/EnzymeConstrained_humanModels), a genome-scale metabolic model of Homo sapiens: 1437 reactions and 67 genes (part 7 of 9).

993. Fatty Acid Beta Oxidation (C22->C20), Peroxisomal (No4)
   12.8601 prot_Q15067 [extracellular] + pmet_FAOXC22C20x [peroxisome] => acetyl-CoA [peroxisome] + eicosanoyl-CoA [peroxisome] + H+ [peroxisome] + H2O2 [peroxisome] + NADH [peroxisome]
   Genes: ACOX1

994. Fatty Acid Beta Oxidation (C24->C22), Peroxisomal (No2)
   1.5288e-07 prot_Q08426 [extracellular] + pmet_FAOXC24C22x [peroxisome] => acetyl-CoA [peroxisome] + docosanoyl-CoA [peroxisome] + H+ [peroxisome] + H2O2 [peroxisome] + NADH [peroxisome]
   Genes: EHHADH

995. Fatty Acid Beta Oxidation (C24->C22), Peroxisomal (No3)
   1.4172e-06 prot_P51659 [extracellular] + pmet_FAOXC24C22x [peroxisome] => acetyl-CoA [peroxisome] + docosanoyl-CoA [peroxisome] + H+ [peroxisome] + H2O2 [peroxisome] + NADH [peroxisome]
   Genes: HSD17B4

996. Fatty Acid Beta Oxidation (C24->C22), Peroxisomal (No4)
   12.8601 prot_Q15067 [extracellular] + pmet_FAOXC24C22x [peroxisome] => acetyl-CoA [peroxisome] + docosanoyl-CoA [peroxisome] + H+ [peroxisome] + H2O2 [peroxisome] + NADH [peroxisome]
   Genes: ACOX1

997. Beta Oxidation of Long Chain Fatty Acid (No2)
   1.5288e-07 prot_Q08426 [extracellular] + pmet_FAOXC260240x [peroxisome] => acetyl-CoA [peroxisome] + H+ [peroxisome] + H2O2 [peroxisome] + NADH [peroxisome] + tetracosanoyl-CoA [peroxisome]
   Genes: EHHADH

998. Beta Oxidation of Long Chain Fatty Acid (No3)
   1.4172e-06 prot_P51659 [extracellular] + pmet_FAOXC260240x [peroxisome] => acetyl-CoA [peroxisome] + H+ [peroxisome] + H2O2 [peroxisome] + NADH [peroxisome] + tetracosanoyl-CoA [peroxisome]
   Genes: HSD17B4

999. Beta Oxidation of Long Chain Fatty Acid (No4)
   12.8601 prot_Q15067 [extracellular] + pmet_FAOXC260240x [peroxisome] => acetyl-CoA [peroxisome] + H+ [peroxisome] + H2O2 [peroxisome] + NADH [peroxisome] + tetracosanoyl-CoA [peroxisome]
   Genes: ACOX1

1000. Lecithin-Cholesterol Acyltransferase (No1)
   cholesterol + PC-LD pool + 3.3102e-06 prot_P04180 => cholesterol-ester pool + 2-lysolecithin pool  (extracellular)
   Genes: LCAT

1001. Lipase, Extracellular (No1)
   H2O + 1-acylglycerol-3P-LD-TG1 pool + 3.1095e-08 prot_P11150 => glycerol + H+ + R Total 2 Position  (extracellular)
   Genes: LIPC

1002. Long-Chain-Fatty-Acid---Coa Ligase (arm)
   ATP + CoA + palmitolate => pmet_r1251  (endoplasmic reticulum)
   Genes: ACSL4 or ACSL3 or ACSBG2 or SLC27A2 or ACSL1 or ACSL6 or ACSL5

1003. Long-Chain-Fatty-Acid---Coa Ligase (No1)
   0.0095785 prot_O60488 [extracellular] + pmet_r1251 [endoplasmic reticulum] => AMP [endoplasmic reticulum] + PPi [endoplasmic reticulum] + (2E)-hexadecenoyl-CoA [endoplasmic reticulum]
   Genes: ACSL4

1004. Long-Chain-Fatty-Acid---Coa Ligase (No2)
   0.0095785 prot_O95573 [extracellular] + pmet_r1251 [endoplasmic reticulum] => AMP [endoplasmic reticulum] + PPi [endoplasmic reticulum] + (2E)-hexadecenoyl-CoA [endoplasmic reticulum]
   Genes: ACSL3

1005. Long-Chain-Fatty-Acid---Coa Ligase (No3)
   0.0095785 prot_Q5FVE4 [extracellular] + pmet_r1251 [endoplasmic reticulum] => AMP [endoplasmic reticulum] + PPi [endoplasmic reticulum] + (2E)-hexadecenoyl-CoA [endoplasmic reticulum]
   Genes: ACSBG2

1006. Long-Chain-Fatty-Acid---Coa Ligase (No4)
   0.0095785 prot_O14975 [extracellular] + pmet_r1251 [endoplasmic reticulum] => AMP [endoplasmic reticulum] + PPi [endoplasmic reticulum] + (2E)-hexadecenoyl-CoA [endoplasmic reticulum]
   Genes: SLC27A2

1007. Long-Chain-Fatty-Acid---Coa Ligase (No5)
   0.0095785 prot_P33121 [extracellular] + pmet_r1251 [endoplasmic reticulum] => AMP [endoplasmic reticulum] + PPi [endoplasmic reticulum] + (2E)-hexadecenoyl-CoA [endoplasmic reticulum]
   Genes: ACSL1

1008. Long-Chain-Fatty-Acid---Coa Ligase (No6)
   0.0095785 prot_Q9UKU0 [extracellular] + pmet_r1251 [endoplasmic reticulum] => AMP [endoplasmic reticulum] + PPi [endoplasmic reticulum] + (2E)-hexadecenoyl-CoA [endoplasmic reticulum]
   Genes: ACSL6

1009. Long-Chain-Fatty-Acid---Coa Ligase (No7)
   0.0095785 prot_Q9ULC5 [extracellular] + pmet_r1251 [endoplasmic reticulum] => AMP [endoplasmic reticulum] + PPi [endoplasmic reticulum] + (2E)-hexadecenoyl-CoA [endoplasmic reticulum]
   Genes: ACSL5

1010. Long-Chain-Fatty-Acid---Coa Ligase (arm)
   ATP + CoA + palmitolate => pmet_r1252  (cytosol)
   Genes: ACSL4 or ACSL3 or ACSBG2 or SLC27A2 or ACSL1 or ACSL6 or ACSL5

1011. Long-Chain-Fatty-Acid---Coa Ligase (No1)
   0.0095785 prot_O60488 [extracellular] + pmet_r1252 [cytosol] => AMP [cytosol] + PPi [cytosol] + (2E)-hexadecenoyl-CoA [cytosol]
   Genes: ACSL4

1012. Long-Chain-Fatty-Acid---Coa Ligase (No2)
   0.0095785 prot_O95573 [extracellular] + pmet_r1252 [cytosol] => AMP [cytosol] + PPi [cytosol] + (2E)-hexadecenoyl-CoA [cytosol]
   Genes: ACSL3

1013. Long-Chain-Fatty-Acid---Coa Ligase (No3)
   0.0095785 prot_Q5FVE4 [extracellular] + pmet_r1252 [cytosol] => AMP [cytosol] + PPi [cytosol] + (2E)-hexadecenoyl-CoA [cytosol]
   Genes: ACSBG2

1014. Long-Chain-Fatty-Acid---Coa Ligase (No4)
   0.0095785 prot_O14975 [extracellular] + pmet_r1252 [cytosol] => AMP [cytosol] + PPi [cytosol] + (2E)-hexadecenoyl-CoA [cytosol]
   Genes: SLC27A2

1015. Long-Chain-Fatty-Acid---Coa Ligase (No5)
   0.0095785 prot_P33121 [extracellular] + pmet_r1252 [cytosol] => AMP [cytosol] + PPi [cytosol] + (2E)-hexadecenoyl-CoA [cytosol]
   Genes: ACSL1

1016. Long-Chain-Fatty-Acid---Coa Ligase (No6)
   0.0095785 prot_Q9UKU0 [extracellular] + pmet_r1252 [cytosol] => AMP [cytosol] + PPi [cytosol] + (2E)-hexadecenoyl-CoA [cytosol]
   Genes: ACSL6

1017. Long-Chain-Fatty-Acid---Coa Ligase (No7)
   0.0095785 prot_Q9ULC5 [extracellular] + pmet_r1252 [cytosol] => AMP [cytosol] + PPi [cytosol] + (2E)-hexadecenoyl-CoA [cytosol]
   Genes: ACSL5

1018. Long-Chain-Fatty-Acid---Coa Ligase (arm)
   ATP + CoA + 8 H+ + stearidonic acid => pmet_r1253  (endoplasmic reticulum)
   Genes: ACSL4 or ACSL3 or ACSBG2 or SLC27A2 or ACSL1 or ACSL6 or ACSL5

1019. Long-Chain-Fatty-Acid---Coa Ligase (No1)
   0.0095785 prot_O60488 [extracellular] + pmet_r1253 [endoplasmic reticulum] => AMP [endoplasmic reticulum] + PPi [endoplasmic reticulum] + stearoyl-CoA [endoplasmic reticulum]
   Genes: ACSL4

1020. Long-Chain-Fatty-Acid---Coa Ligase (No2)
   0.0095785 prot_O95573 [extracellular] + pmet_r1253 [endoplasmic reticulum] => AMP [endoplasmic reticulum] + PPi [endoplasmic reticulum] + stearoyl-CoA [endoplasmic reticulum]
   Genes: ACSL3

1021. Long-Chain-Fatty-Acid---Coa Ligase (No3)
   0.0095785 prot_Q5FVE4 [extracellular] + pmet_r1253 [endoplasmic reticulum] => AMP [endoplasmic reticulum] + PPi [endoplasmic reticulum] + stearoyl-CoA [endoplasmic reticulum]
   Genes: ACSBG2

1022. Long-Chain-Fatty-Acid---Coa Ligase (No4)
   0.0095785 prot_O14975 [extracellular] + pmet_r1253 [endoplasmic reticulum] => AMP [endoplasmic reticulum] + PPi [endoplasmic reticulum] + stearoyl-CoA [endoplasmic reticulum]
   Genes: SLC27A2

1023. Long-Chain-Fatty-Acid---Coa Ligase (No5)
   0.0095785 prot_P33121 [extracellular] + pmet_r1253 [endoplasmic reticulum] => AMP [endoplasmic reticulum] + PPi [endoplasmic reticulum] + stearoyl-CoA [endoplasmic reticulum]
   Genes: ACSL1

1024. Long-Chain-Fatty-Acid---Coa Ligase (No6)
   0.0095785 prot_Q9UKU0 [extracellular] + pmet_r1253 [endoplasmic reticulum] => AMP [endoplasmic reticulum] + PPi [endoplasmic reticulum] + stearoyl-CoA [endoplasmic reticulum]
   Genes: ACSL6

1025. Long-Chain-Fatty-Acid---Coa Ligase (No7)
   0.0095785 prot_Q9ULC5 [extracellular] + pmet_r1253 [endoplasmic reticulum] => AMP [endoplasmic reticulum] + PPi [endoplasmic reticulum] + stearoyl-CoA [endoplasmic reticulum]
   Genes: ACSL5

1026. Long-Chain-Fatty-Acid---Coa Ligase (arm)
   ATP + CoA + linolenate => pmet_r1259  (endoplasmic reticulum)
   Genes: ACSL4 or ACSL3 or ACSBG2 or SLC27A2 or ACSL1 or ACSL6 or ACSL5

1027. Long-Chain-Fatty-Acid---Coa Ligase (No1)
   0.0095785 prot_O60488 [extracellular] + pmet_r1259 [endoplasmic reticulum] => AMP [endoplasmic reticulum] + gamma-linolenoyl-CoA [endoplasmic reticulum] + PPi [endoplasmic reticulum]
   Genes: ACSL4

1028. Long-Chain-Fatty-Acid---Coa Ligase (No2)
   0.0095785 prot_O95573 [extracellular] + pmet_r1259 [endoplasmic reticulum] => AMP [endoplasmic reticulum] + gamma-linolenoyl-CoA [endoplasmic reticulum] + PPi [endoplasmic reticulum]
   Genes: ACSL3

1029. Long-Chain-Fatty-Acid---Coa Ligase (No3)
   0.0095785 prot_Q5FVE4 [extracellular] + pmet_r1259 [endoplasmic reticulum] => AMP [endoplasmic reticulum] + gamma-linolenoyl-CoA [endoplasmic reticulum] + PPi [endoplasmic reticulum]
   Genes: ACSBG2

1030. Long-Chain-Fatty-Acid---Coa Ligase (No4)
   0.0095785 prot_O14975 [extracellular] + pmet_r1259 [endoplasmic reticulum] => AMP [endoplasmic reticulum] + gamma-linolenoyl-CoA [endoplasmic reticulum] + PPi [endoplasmic reticulum]
   Genes: SLC27A2

1031. Long-Chain-Fatty-Acid---Coa Ligase (No5)
   0.0095785 prot_P33121 [extracellular] + pmet_r1259 [endoplasmic reticulum] => AMP [endoplasmic reticulum] + gamma-linolenoyl-CoA [endoplasmic reticulum] + PPi [endoplasmic reticulum]
   Genes: ACSL1

1032. Long-Chain-Fatty-Acid---Coa Ligase (No6)
   0.0095785 prot_Q9UKU0 [extracellular] + pmet_r1259 [endoplasmic reticulum] => AMP [endoplasmic reticulum] + gamma-linolenoyl-CoA [endoplasmic reticulum] + PPi [endoplasmic reticulum]
   Genes: ACSL6

1033. Long-Chain-Fatty-Acid---Coa Ligase (No7)
   0.0095785 prot_Q9ULC5 [extracellular] + pmet_r1259 [endoplasmic reticulum] => AMP [endoplasmic reticulum] + gamma-linolenoyl-CoA [endoplasmic reticulum] + PPi [endoplasmic reticulum]
   Genes: ACSL5

1034. Long-Chain-Acyl Coenzyme A Dehydrogenase (arm)
   3-oxooleoyl-CoA + CoA => pmet_r1481  (mitochondria)
   Genes: ACAA1 or HADHB or ACAA2

1035. Long-Chain-Acyl Coenzyme A Dehydrogenase (No1)
   1.8769e-05 prot_P09110 [extracellular] + pmet_r1481 [mitochondria] => acetyl-CoA [mitochondria] + palmitoleoyl-CoA [mitochondria]
   Genes: ACAA1

1036. Long-Chain-Acyl Coenzyme A Dehydrogenase (No2)
   1.8769e-05 prot_P55084 [extracellular] + pmet_r1481 [mitochondria] => acetyl-CoA [mitochondria] + palmitoleoyl-CoA [mitochondria]
   Genes: HADHB

1037. Long-Chain-Acyl Coenzyme A Dehydrogenase (No3)
   1.8769e-05 prot_P42765 [extracellular] + pmet_r1481 [mitochondria] => acetyl-CoA [mitochondria] + palmitoleoyl-CoA [mitochondria]
   Genes: ACAA2

1038. Long-Chain-Fatty-Acid- Coenzyme A Ligase (arm)
   ATP + CoA + palmitolate => pmet_RE2912M  (mitochondria)
   Genes: ACSL4 or ACSL3 or ACSL1 or ACSL6 or ACSL5

1039. Long-Chain-Fatty-Acid- Coenzyme A Ligase (No1)
   0.0095785 prot_O60488 [extracellular] + pmet_RE2912M [mitochondria] => AMP [mitochondria] + palmitoleoyl-CoA [mitochondria] + PPi [mitochondria]
   Genes: ACSL4

1040. Long-Chain-Fatty-Acid- Coenzyme A Ligase (No2)
   0.0095785 prot_O95573 [extracellular] + pmet_RE2912M [mitochondria] => AMP [mitochondria] + palmitoleoyl-CoA [mitochondria] + PPi [mitochondria]
   Genes: ACSL3

1041. Long-Chain-Fatty-Acid- Coenzyme A Ligase (No3)
   0.0095785 prot_P33121 [extracellular] + pmet_RE2912M [mitochondria] => AMP [mitochondria] + palmitoleoyl-CoA [mitochondria] + PPi [mitochondria]
   Genes: ACSL1

1042. Long-Chain-Fatty-Acid- Coenzyme A Ligase (No4)
   0.0095785 prot_Q9UKU0 [extracellular] + pmet_RE2912M [mitochondria] => AMP [mitochondria] + palmitoleoyl-CoA [mitochondria] + PPi [mitochondria]
   Genes: ACSL6

1043. Long-Chain-Fatty-Acid- Coenzyme A Ligase (No5)
   0.0095785 prot_Q9ULC5 [extracellular] + pmet_RE2912M [mitochondria] => AMP [mitochondria] + palmitoleoyl-CoA [mitochondria] + PPi [mitochondria]
   Genes: ACSL5

1044. Acyl Coenzyme A Oxidase (No1)
   cis,cis-myristo-5,8-dienoyl-CoA [mitochondria] + O2 [mitochondria] + 12.8601 prot_Q15067 [extracellular] => H2O2 [mitochondria] + trans-2-cis,cis-5,8-tetradecatrienoyl-CoA [mitochondria]
   Genes: ACOX1

1045. RE3110R (arm)
   (6Z,9Z,12Z,15Z)-octadecatetraenoyl-CoA + H+ + malonyl-CoA => pmet_RE3110R  (endoplasmic reticulum)
   Genes: ELOVL5 or ELOVL1 or ELOVL6 or ELOVL2

1046. RE3110R (No1)
   0.00010288 prot_Q9NYP7 [extracellular] + pmet_RE3110R [endoplasmic reticulum] => CO2 [endoplasmic reticulum] + CoA [endoplasmic reticulum] + 3-keto-eicosa-8,11,14,17-all-cis-tetraenoyl-CoA [endoplasmic reticulum]
   Genes: ELOVL5

1047. RE3112R (No1)
   H+ [endoplasmic reticulum] + NADPH [endoplasmic reticulum] + 3-keto-eicosa-8,11,14,17-all-cis-tetraenoyl-CoA [endoplasmic reticulum] + 3.8052e-06 prot_Q9BW60 [extracellular] => NADP+ [endoplasmic reticulum] + 3(S)-hydroxy-all-cis-8,11,14,17-eicosatetraenoyl-CoA [endoplasmic reticulum]
   Genes: ELOVL1

1048. RE3113R (No1)
   3(S)-hydroxy-all-cis-8,11,14,17-eicosatetraenoyl-CoA [endoplasmic reticulum] + 1.4172e-07 prot_Q9BW60 [extracellular] => H2O [endoplasmic reticulum] + eicosa-(2E,8Z,11Z,14Z,17Z)-pentaenoyl-CoA [endoplasmic reticulum]
   Genes: ELOVL1

1049. RE3106R (No1)
   H+ [endoplasmic reticulum] + NADPH [endoplasmic reticulum] + eicosa-(2E,8Z,11Z,14Z,17Z)-pentaenoyl-CoA [endoplasmic reticulum] + 3.8052e-06 prot_Q9BW60 [extracellular] => (8Z,11Z,14Z,17Z)-eicosatetraenoyl-CoA [endoplasmic reticulum] + NADP+ [endoplasmic reticulum]
   Genes: ELOVL1

1050. RE3170R (arm)
   (8Z,11Z,14Z,17Z)-eicosatetraenoyl-CoA + H+ + malonyl-CoA => pmet_RE3170R  (endoplasmic reticulum)
   Genes: ELOVL5 or ELOVL1 or ELOVL6 or ELOVL2

1051. RE3170R (No1)
   0.00010288 prot_Q9NYP7 [extracellular] + pmet_RE3170R [endoplasmic reticulum] => CO2 [endoplasmic reticulum] + CoA [endoplasmic reticulum] + 3-oxo-docosa-10,13,16,19-all-cis-tetraenoyl-CoA [endoplasmic reticulum]
   Genes: ELOVL5

1052. RE3171R (No1)
   H+ [endoplasmic reticulum] + NADPH [endoplasmic reticulum] + 3-oxo-docosa-10,13,16,19-all-cis-tetraenoyl-CoA [endoplasmic reticulum] + 3.8052e-06 prot_Q9BW60 [extracellular] => NADP+ [endoplasmic reticulum] + 3(S)-hydroxy-docosa-10,13,16,19-all-cis-tetraenoyl-CoA [endoplasmic reticulum]
   Genes: ELOVL1

1053. RE3172R (No1)
   3(S)-hydroxy-docosa-10,13,16,19-all-cis-tetraenoyl-CoA [endoplasmic reticulum] + 1.4172e-07 prot_Q9BW60 [extracellular] => H2O [endoplasmic reticulum] + trans,cis,cis,cis,cis-2,10,13,16,19-docosapentaenoyl-CoA [endoplasmic reticulum]
   Genes: ELOVL1

1054. RE3169R (No1)
   H+ [endoplasmic reticulum] + NADPH [endoplasmic reticulum] + trans,cis,cis,cis,cis-2,10,13,16,19-docosapentaenoyl-CoA [endoplasmic reticulum] + 3.8052e-06 prot_Q9BW60 [extracellular] => 10,13,16,19-docosatetraenoyl-CoA [endoplasmic reticulum] + NADP+ [endoplasmic reticulum]
   Genes: ELOVL1

1055. RE3174R (arm)
   10,13,16,19-docosatetraenoyl-CoA + H+ + malonyl-CoA => pmet_RE3174R  (endoplasmic reticulum)
   Genes: ELOVL5 or ELOVL1 or ELOVL6 or ELOVL2

1056. RE3174R (No1)
   0.00010288 prot_Q9NYP7 [extracellular] + pmet_RE3174R [endoplasmic reticulum] => CO2 [endoplasmic reticulum] + CoA [endoplasmic reticulum] + 3-oxo-tetracosa-12,15,18,21-all-cis-tetraenoyl-CoA [endoplasmic reticulum]
   Genes: ELOVL5

1057. RE3175R (No1)
   H+ [endoplasmic reticulum] + NADPH [endoplasmic reticulum] + 3-oxo-tetracosa-12,15,18,21-all-cis-tetraenoyl-CoA [endoplasmic reticulum] + 3.8052e-06 prot_Q9BW60 [extracellular] => NADP+ [endoplasmic reticulum] + 3(S)-hydroxy-tetracosa-12,15,18,21-all-cis-tetraenoyl-CoA [endoplasmic reticulum]
   Genes: ELOVL1

1058. RE3176R (No1)
   3(S)-hydroxy-tetracosa-12,15,18,21-all-cis-tetraenoyl-CoA [endoplasmic reticulum] + 1.4172e-07 prot_Q9BW60 [extracellular] => H2O [endoplasmic reticulum] + trans,cis,cis,cis,cis-2,12,15,18,21-tetracosapentaenoyl-CoA [endoplasmic reticulum]
   Genes: ELOVL1

1059. RE3173R (No1)
   H+ [endoplasmic reticulum] + NADPH [endoplasmic reticulum] + trans,cis,cis,cis,cis-2,12,15,18,21-tetracosapentaenoyl-CoA [endoplasmic reticulum] + 3.8052e-06 prot_Q9BW60 [extracellular] => 12,15,18,21-tetracosatetraenoyl-CoA [endoplasmic reticulum] + NADP+ [endoplasmic reticulum]
   Genes: ELOVL1

1060. RE3173R (reversible) (No1)
   12,15,18,21-tetracosatetraenoyl-CoA [endoplasmic reticulum] + NADP+ [endoplasmic reticulum] + 1.4172e-07 prot_Q9BW60 [extracellular] => H+ [endoplasmic reticulum] + NADPH [endoplasmic reticulum] + trans,cis,cis,cis,cis-2,12,15,18,21-tetracosapentaenoyl-CoA [endoplasmic reticulum]
   Genes: ELOVL1

1061. RE3176R (reversible) (No1)
   H2O [endoplasmic reticulum] + trans,cis,cis,cis,cis-2,12,15,18,21-tetracosapentaenoyl-CoA [endoplasmic reticulum] + 1.4172e-07 prot_Q9BW60 [extracellular] => 3(S)-hydroxy-tetracosa-12,15,18,21-all-cis-tetraenoyl-CoA [endoplasmic reticulum]
   Genes: ELOVL1

1062. RE3175R (reversible) (No1)
   NADP+ [endoplasmic reticulum] + 3(S)-hydroxy-tetracosa-12,15,18,21-all-cis-tetraenoyl-CoA [endoplasmic reticulum] + 1.4172e-07 prot_Q9BW60 [extracellular] => H+ [endoplasmic reticulum] + NADPH [endoplasmic reticulum] + 3-oxo-tetracosa-12,15,18,21-all-cis-tetraenoyl-CoA [endoplasmic reticulum]
   Genes: ELOVL1

1063. RE3174R (No2)
   0.00010288 prot_Q9BW60 [extracellular] + pmet_RE3174R [endoplasmic reticulum] => CO2 [endoplasmic reticulum] + CoA [endoplasmic reticulum] + 3-oxo-tetracosa-12,15,18,21-all-cis-tetraenoyl-CoA [endoplasmic reticulum]
   Genes: ELOVL1

1064. RE3174R (No3)
   0.00010288 prot_Q9H5J4 [extracellular] + pmet_RE3174R [endoplasmic reticulum] => CO2 [endoplasmic reticulum] + CoA [endoplasmic reticulum] + 3-oxo-tetracosa-12,15,18,21-all-cis-tetraenoyl-CoA [endoplasmic reticulum]
   Genes: ELOVL6

1065. RE3174R (No4)
   0.00010288 prot_Q9NXB9 [extracellular] + pmet_RE3174R [endoplasmic reticulum] => CO2 [endoplasmic reticulum] + CoA [endoplasmic reticulum] + 3-oxo-tetracosa-12,15,18,21-all-cis-tetraenoyl-CoA [endoplasmic reticulum]
   Genes: ELOVL2

1066. RE3169R (reversible) (No1)
   10,13,16,19-docosatetraenoyl-CoA [endoplasmic reticulum] + NADP+ [endoplasmic reticulum] + 1.4172e-07 prot_Q9BW60 [extracellular] => H+ [endoplasmic reticulum] + NADPH [endoplasmic reticulum] + trans,cis,cis,cis,cis-2,10,13,16,19-docosapentaenoyl-CoA [endoplasmic reticulum]
   Genes: ELOVL1

1067. RE3172R (reversible) (No1)
   H2O [endoplasmic reticulum] + trans,cis,cis,cis,cis-2,10,13,16,19-docosapentaenoyl-CoA [endoplasmic reticulum] + 1.4172e-07 prot_Q9BW60 [extracellular] => 3(S)-hydroxy-docosa-10,13,16,19-all-cis-tetraenoyl-CoA [endoplasmic reticulum]
   Genes: ELOVL1

1068. RE3171R (reversible) (No1)
   NADP+ [endoplasmic reticulum] + 3(S)-hydroxy-docosa-10,13,16,19-all-cis-tetraenoyl-CoA [endoplasmic reticulum] + 1.4172e-07 prot_Q9BW60 [extracellular] => H+ [endoplasmic reticulum] + NADPH [endoplasmic reticulum] + 3-oxo-docosa-10,13,16,19-all-cis-tetraenoyl-CoA [endoplasmic reticulum]
   Genes: ELOVL1

1069. RE3170R (No2)
   0.00010288 prot_Q9BW60 [extracellular] + pmet_RE3170R [endoplasmic reticulum] => CO2 [endoplasmic reticulum] + CoA [endoplasmic reticulum] + 3-oxo-docosa-10,13,16,19-all-cis-tetraenoyl-CoA [endoplasmic reticulum]
   Genes: ELOVL1

1070. RE3170R (No3)
   0.00010288 prot_Q9H5J4 [extracellular] + pmet_RE3170R [endoplasmic reticulum] => CO2 [endoplasmic reticulum] + CoA [endoplasmic reticulum] + 3-oxo-docosa-10,13,16,19-all-cis-tetraenoyl-CoA [endoplasmic reticulum]
   Genes: ELOVL6

1071. RE3170R (No4)
   0.00010288 prot_Q9NXB9 [extracellular] + pmet_RE3170R [endoplasmic reticulum] => CO2 [endoplasmic reticulum] + CoA [endoplasmic reticulum] + 3-oxo-docosa-10,13,16,19-all-cis-tetraenoyl-CoA [endoplasmic reticulum]
   Genes: ELOVL2

1072. RE3106R (reversible) (No1)
   (8Z,11Z,14Z,17Z)-eicosatetraenoyl-CoA [endoplasmic reticulum] + NADP+ [endoplasmic reticulum] + 1.4172e-07 prot_Q9BW60 [extracellular] => H+ [endoplasmic reticulum] + NADPH [endoplasmic reticulum] + eicosa-(2E,8Z,11Z,14Z,17Z)-pentaenoyl-CoA [endoplasmic reticulum]
   Genes: ELOVL1

1073. RE3113R (reversible) (No1)
   H2O [endoplasmic reticulum] + eicosa-(2E,8Z,11Z,14Z,17Z)-pentaenoyl-CoA [endoplasmic reticulum] + 1.4172e-07 prot_Q9BW60 [extracellular] => 3(S)-hydroxy-all-cis-8,11,14,17-eicosatetraenoyl-CoA [endoplasmic reticulum]
   Genes: ELOVL1

1074. RE3112R (reversible) (No1)
   NADP+ [endoplasmic reticulum] + 3(S)-hydroxy-all-cis-8,11,14,17-eicosatetraenoyl-CoA [endoplasmic reticulum] + 1.4172e-07 prot_Q9BW60 [extracellular] => H+ [endoplasmic reticulum] + NADPH [endoplasmic reticulum] + 3-keto-eicosa-8,11,14,17-all-cis-tetraenoyl-CoA [endoplasmic reticulum]
   Genes: ELOVL1

1075. RE3110R (No2)
   0.00010288 prot_Q9BW60 [extracellular] + pmet_RE3110R [endoplasmic reticulum] => CO2 [endoplasmic reticulum] + CoA [endoplasmic reticulum] + 3-keto-eicosa-8,11,14,17-all-cis-tetraenoyl-CoA [endoplasmic reticulum]
   Genes: ELOVL1

1076. RE3110R (No3)
   0.00010288 prot_Q9H5J4 [extracellular] + pmet_RE3110R [endoplasmic reticulum] => CO2 [endoplasmic reticulum] + CoA [endoplasmic reticulum] + 3-keto-eicosa-8,11,14,17-all-cis-tetraenoyl-CoA [endoplasmic reticulum]
   Genes: ELOVL6

1077. RE3110R (No4)
   0.00010288 prot_Q9NXB9 [extracellular] + pmet_RE3110R [endoplasmic reticulum] => CO2 [endoplasmic reticulum] + CoA [endoplasmic reticulum] + 3-keto-eicosa-8,11,14,17-all-cis-tetraenoyl-CoA [endoplasmic reticulum]
   Genes: ELOVL2

1078. RE3120R (arm)
   (5Z,8Z,11Z,14Z,17Z)-eicosapentaenoyl-CoA + H+ + malonyl-CoA => pmet_RE3120R  (endoplasmic reticulum)
   Genes: ELOVL5 or ELOVL1 or ELOVL6 or ELOVL2

1079. RE3120R (No1)
   0.00010288 prot_Q9NYP7 [extracellular] + pmet_RE3120R [endoplasmic reticulum] => CO2 [endoplasmic reticulum] + CoA [endoplasmic reticulum] + 3-oxo-docosa-7,10,13,16,19-all-cis-pentaenoyl-CoA [endoplasmic reticulum]
   Genes: ELOVL5

1080. RE3121R (No1)
   H+ [endoplasmic reticulum] + NADPH [endoplasmic reticulum] + 3-oxo-docosa-7,10,13,16,19-all-cis-pentaenoyl-CoA [endoplasmic reticulum] + 3.8052e-06 prot_Q9BW60 [extracellular] => NADP+ [endoplasmic reticulum] + 3(S)-hydroxy-docosa-7,10,13,16,19-all-cis-pentaenoyl-CoA [endoplasmic reticulum]
   Genes: ELOVL1

1081. RE3122R (No1)
   3(S)-hydroxy-docosa-7,10,13,16,19-all-cis-pentaenoyl-CoA [endoplasmic reticulum] + 1.4172e-07 prot_Q9BW60 [extracellular] => H2O [endoplasmic reticulum] + 2-trans-7,10,13,16,19-all-cis-docosahexaenoyl-CoA [endoplasmic reticulum]
   Genes: ELOVL1

1082. RE3119R (No1)
   H+ [endoplasmic reticulum] + NADPH [endoplasmic reticulum] + 2-trans-7,10,13,16,19-all-cis-docosahexaenoyl-CoA [endoplasmic reticulum] + 3.8052e-06 prot_Q9BW60 [extracellular] => (7Z,10Z,13Z,16Z,19Z)-docosapentaenoyl-CoA [endoplasmic reticulum] + NADP+ [endoplasmic reticulum]
   Genes: ELOVL1

1083. RE3119R (reversible) (No1)
   (7Z,10Z,13Z,16Z,19Z)-docosapentaenoyl-CoA [endoplasmic reticulum] + NADP+ [endoplasmic reticulum] + 1.4172e-07 prot_Q9BW60 [extracellular] => H+ [endoplasmic reticulum] + NADPH [endoplasmic reticulum] + 2-trans-7,10,13,16,19-all-cis-docosahexaenoyl-CoA [endoplasmic reticulum]
   Genes: ELOVL1

1084. RE3122R (reversible) (No1)
   H2O [endoplasmic reticulum] + 2-trans-7,10,13,16,19-all-cis-docosahexaenoyl-CoA [endoplasmic reticulum] + 1.4172e-07 prot_Q9BW60 [extracellular] => 3(S)-hydroxy-docosa-7,10,13,16,19-all-cis-pentaenoyl-CoA [endoplasmic reticulum]
   Genes: ELOVL1

1085. RE3121R (reversible) (No1)
   NADP+ [endoplasmic reticulum] + 3(S)-hydroxy-docosa-7,10,13,16,19-all-cis-pentaenoyl-CoA [endoplasmic reticulum] + 1.4172e-07 prot_Q9BW60 [extracellular] => H+ [endoplasmic reticulum] + NADPH [endoplasmic reticulum] + 3-oxo-docosa-7,10,13,16,19-all-cis-pentaenoyl-CoA [endoplasmic reticulum]
   Genes: ELOVL1

1086. RE3120R (No2)
   0.00010288 prot_Q9BW60 [extracellular] + pmet_RE3120R [endoplasmic reticulum] => CO2 [endoplasmic reticulum] + CoA [endoplasmic reticulum] + 3-oxo-docosa-7,10,13,16,19-all-cis-pentaenoyl-CoA [endoplasmic reticulum]
   Genes: ELOVL1

1087. RE3120R (No3)
   0.00010288 prot_Q9H5J4 [extracellular] + pmet_RE3120R [endoplasmic reticulum] => CO2 [endoplasmic reticulum] + CoA [endoplasmic reticulum] + 3-oxo-docosa-7,10,13,16,19-all-cis-pentaenoyl-CoA [endoplasmic reticulum]
   Genes: ELOVL6

1088. RE3120R (No4)
   0.00010288 prot_Q9NXB9 [extracellular] + pmet_RE3120R [endoplasmic reticulum] => CO2 [endoplasmic reticulum] + CoA [endoplasmic reticulum] + 3-oxo-docosa-7,10,13,16,19-all-cis-pentaenoyl-CoA [endoplasmic reticulum]
   Genes: ELOVL2

1089. RE3161R (arm)
   H+ + linoleoyl-CoA + malonyl-CoA => pmet_RE3161R  (endoplasmic reticulum)
   Genes: ELOVL5 or ELOVL1 or ELOVL6 or ELOVL2

1090. RE3161R (No1)
   0.00010288 prot_Q9NYP7 [extracellular] + pmet_RE3161R [endoplasmic reticulum] => CO2 [endoplasmic reticulum] + CoA [endoplasmic reticulum] + 3-oxoeicosa-cis,cis-11,14-dienoyl-CoA [endoplasmic reticulum]
   Genes: ELOVL5

1091. RE3162R (No1)
   H+ [endoplasmic reticulum] + NADPH [endoplasmic reticulum] + 3-oxoeicosa-cis,cis-11,14-dienoyl-CoA [endoplasmic reticulum] + 3.8052e-06 prot_Q9BW60 [extracellular] => NADP+ [endoplasmic reticulum] + (3S)-hydroxy-eicosa-cis,cis-11,14-dienoyl-CoA [endoplasmic reticulum]
   Genes: ELOVL1

1092. RE3163R (No1)
   (3S)-hydroxy-eicosa-cis,cis-11,14-dienoyl-CoA [endoplasmic reticulum] + 1.4172e-07 prot_Q9BW60 [extracellular] => H2O [endoplasmic reticulum] + trans,cis,cis-2,11,14-eicosatrienoyl-CoA [endoplasmic reticulum]
   Genes: ELOVL1

1093. RE3164R (No1)
   H+ [endoplasmic reticulum] + NADPH [endoplasmic reticulum] + trans,cis,cis-2,11,14-eicosatrienoyl-CoA [endoplasmic reticulum] + 3.8052e-06 prot_Q9BW60 [extracellular] => (11Z,14Z)-eicosadienoyl-CoA [endoplasmic reticulum] + NADP+ [endoplasmic reticulum]
   Genes: ELOVL1

1094. RE3164R (reversible) (No1)
   (11Z,14Z)-eicosadienoyl-CoA [endoplasmic reticulum] + NADP+ [endoplasmic reticulum] + 1.4172e-07 prot_Q9BW60 [extracellular] => H+ [endoplasmic reticulum] + NADPH [endoplasmic reticulum] + trans,cis,cis-2,11,14-eicosatrienoyl-CoA [endoplasmic reticulum]
   Genes: ELOVL1

1095. RE3163R (reversible) (No1)
   H2O [endoplasmic reticulum] + trans,cis,cis-2,11,14-eicosatrienoyl-CoA [endoplasmic reticulum] + 1.4172e-07 prot_Q9BW60 [extracellular] => (3S)-hydroxy-eicosa-cis,cis-11,14-dienoyl-CoA [endoplasmic reticulum]
   Genes: ELOVL1

1096. RE3162R (reversible) (No1)
   NADP+ [endoplasmic reticulum] + (3S)-hydroxy-eicosa-cis,cis-11,14-dienoyl-CoA [endoplasmic reticulum] + 1.4172e-07 prot_Q9BW60 [extracellular] => H+ [endoplasmic reticulum] + NADPH [endoplasmic reticulum] + 3-oxoeicosa-cis,cis-11,14-dienoyl-CoA [endoplasmic reticulum]
   Genes: ELOVL1

1097. RE3161R (No2)
   0.00010288 prot_Q9BW60 [extracellular] + pmet_RE3161R [endoplasmic reticulum] => CO2 [endoplasmic reticulum] + CoA [endoplasmic reticulum] + 3-oxoeicosa-cis,cis-11,14-dienoyl-CoA [endoplasmic reticulum]
   Genes: ELOVL1

1098. RE3161R (No3)
   0.00010288 prot_Q9H5J4 [extracellular] + pmet_RE3161R [endoplasmic reticulum] => CO2 [endoplasmic reticulum] + CoA [endoplasmic reticulum] + 3-oxoeicosa-cis,cis-11,14-dienoyl-CoA [endoplasmic reticulum]
   Genes: ELOVL6

1099. RE3161R (No4)
   0.00010288 prot_Q9NXB9 [extracellular] + pmet_RE3161R [endoplasmic reticulum] => CO2 [endoplasmic reticulum] + CoA [endoplasmic reticulum] + 3-oxoeicosa-cis,cis-11,14-dienoyl-CoA [endoplasmic reticulum]
   Genes: ELOVL2

1100. RE3165R (arm)
   dihomo-gamma-linolenoyl-CoA + H+ + malonyl-CoA => pmet_RE3165R  (endoplasmic reticulum)
   Genes: ELOVL5 or ELOVL1 or ELOVL6 or ELOVL2

1101. RE3165R (No1)
   0.00010288 prot_Q9NYP7 [extracellular] + pmet_RE3165R [endoplasmic reticulum] => CO2 [endoplasmic reticulum] + CoA [endoplasmic reticulum] + 3-oxo-docosa-cis,cis,cis-10,13,16-trienoyl-CoA [endoplasmic reticulum]
   Genes: ELOVL5

1102. RE3166R (No1)
   H+ [endoplasmic reticulum] + NADPH [endoplasmic reticulum] + 3-oxo-docosa-cis,cis,cis-10,13,16-trienoyl-CoA [endoplasmic reticulum] + 3.8052e-06 prot_Q9BW60 [extracellular] => NADP+ [endoplasmic reticulum] + 3(S)-hydroxy-10,13,16-all-cis-docosatrienoyl-CoA [endoplasmic reticulum]
   Genes: ELOVL1

1103. RE3167R (No1)
   3(S)-hydroxy-10,13,16-all-cis-docosatrienoyl-CoA [endoplasmic reticulum] + 1.4172e-07 prot_Q9BW60 [extracellular] => H2O [endoplasmic reticulum] + trans,cis,cis,cis-2,10,13,16-docosatetraenoyl-CoA [endoplasmic reticulum]
   Genes: ELOVL1

1104. RE3168R (No1)
   H+ [endoplasmic reticulum] + NADPH [endoplasmic reticulum] + trans,cis,cis,cis-2,10,13,16-docosatetraenoyl-CoA [endoplasmic reticulum] + 3.8052e-06 prot_Q9BW60 [extracellular] => 10,13,16-docosatrienoyl-CoA [endoplasmic reticulum] + NADP+ [endoplasmic reticulum]
   Genes: ELOVL1

1105. RE3168R (reversible) (No1)
   10,13,16-docosatrienoyl-CoA [endoplasmic reticulum] + NADP+ [endoplasmic reticulum] + 1.4172e-07 prot_Q9BW60 [extracellular] => H+ [endoplasmic reticulum] + NADPH [endoplasmic reticulum] + trans,cis,cis,cis-2,10,13,16-docosatetraenoyl-CoA [endoplasmic reticulum]
   Genes: ELOVL1

1106. RE3167R (reversible) (No1)
   H2O [endoplasmic reticulum] + trans,cis,cis,cis-2,10,13,16-docosatetraenoyl-CoA [endoplasmic reticulum] + 1.4172e-07 prot_Q9BW60 [extracellular] => 3(S)-hydroxy-10,13,16-all-cis-docosatrienoyl-CoA [endoplasmic reticulum]
   Genes: ELOVL1

1107. RE3166R (reversible) (No1)
   NADP+ [endoplasmic reticulum] + 3(S)-hydroxy-10,13,16-all-cis-docosatrienoyl-CoA [endoplasmic reticulum] + 1.4172e-07 prot_Q9BW60 [extracellular] => H+ [endoplasmic reticulum] + NADPH [endoplasmic reticulum] + 3-oxo-docosa-cis,cis,cis-10,13,16-trienoyl-CoA [endoplasmic reticulum]
   Genes: ELOVL1

1108. RE3165R (No2)
   0.00010288 prot_Q9BW60 [extracellular] + pmet_RE3165R [endoplasmic reticulum] => CO2 [endoplasmic reticulum] + CoA [endoplasmic reticulum] + 3-oxo-docosa-cis,cis,cis-10,13,16-trienoyl-CoA [endoplasmic reticulum]
   Genes: ELOVL1

1109. RE3165R (No3)
   0.00010288 prot_Q9H5J4 [extracellular] + pmet_RE3165R [endoplasmic reticulum] => CO2 [endoplasmic reticulum] + CoA [endoplasmic reticulum] + 3-oxo-docosa-cis,cis,cis-10,13,16-trienoyl-CoA [endoplasmic reticulum]
   Genes: ELOVL6

1110. RE3165R (No4)
   0.00010288 prot_Q9NXB9 [extracellular] + pmet_RE3165R [endoplasmic reticulum] => CO2 [endoplasmic reticulum] + CoA [endoplasmic reticulum] + 3-oxo-docosa-cis,cis,cis-10,13,16-trienoyl-CoA [endoplasmic reticulum]
   Genes: ELOVL2

1111. Absorption Or Uptake of 13-Docosenoic Acid into Cells (arm)
   ATP [cytosol] + cis-erucic acid [extracellular] + CoA [cytosol] => pmet_DOCO13EFATP [cytosol]
   Genes: SLC27A5 or SLC27A6 or SLC27A1 or SLC27A2 or SLC27A3 or SLC27A4

1112. Absorption Or Uptake of 13-Docosenoic Acid into Cells (No1)
   0.00017815 prot_Q9Y2P5 [extracellular] + pmet_DOCO13EFATP [cytosol] => AMP [cytosol] + PPi [cytosol] + 13-Docosenoyl Coenzyme A [cytosol]
   Genes: SLC27A5

1113. Absorption Or Uptake of 13-Docosenoic Acid into Cells (No2)
   0.0095785 prot_Q9Y2P4 [extracellular] + pmet_DOCO13EFATP [cytosol] => AMP [cytosol] + PPi [cytosol] + 13-Docosenoyl Coenzyme A [cytosol]
   Genes: SLC27A6

1114. Absorption Or Uptake of 13-Docosenoic Acid into Cells (No3)
   4.6296e-05 prot_Q6PCB7 [extracellular] + pmet_DOCO13EFATP [cytosol] => AMP [cytosol] + PPi [cytosol] + 13-Docosenoyl Coenzyme A [cytosol]
   Genes: SLC27A1

1115. Absorption Or Uptake of 13-Docosenoic Acid into Cells (No4)
   0.0095785 prot_O14975 [extracellular] + pmet_DOCO13EFATP [cytosol] => AMP [cytosol] + PPi [cytosol] + 13-Docosenoyl Coenzyme A [cytosol]
   Genes: SLC27A2

1116. Absorption Or Uptake of 13-Docosenoic Acid into Cells (No5)
   4.6296e-05 prot_Q5K4L6 [extracellular] + pmet_DOCO13EFATP [cytosol] => AMP [cytosol] + PPi [cytosol] + 13-Docosenoyl Coenzyme A [cytosol]
   Genes: SLC27A3

1117. Absorption Or Uptake of 13-Docosenoic Acid into Cells (No6)
   4.6296e-05 prot_Q6P1M0 [extracellular] + pmet_DOCO13EFATP [cytosol] => AMP [cytosol] + PPi [cytosol] + 13-Docosenoyl Coenzyme A [cytosol]
   Genes: SLC27A4

1118. Fatty Acid Beta Oxidation (C10:1->C8:0), Peroxisomal (arm)
   (2E)-decenoyl-CoA + CoA + H2O + NAD+ => pmet_FAOXC101C8x  (peroxisome)
   Genes: ACAA1 or EHHADH or HSD17B4

1119. Fatty Acid Beta Oxidation (C10:1->C8:0), Peroxisomal (No1)
   1.8769e-05 prot_P09110 [extracellular] + pmet_FAOXC101C8x [peroxisome] => acetyl-CoA [peroxisome] + H+ [peroxisome] + NADH [peroxisome] + octanoyl-CoA [peroxisome]
   Genes: ACAA1

1120. Fatty Acid Beta Oxidation (C10:1->C8:0), Peroxisomal (No2)
   1.5288e-07 prot_Q08426 [extracellular] + pmet_FAOXC101C8x [peroxisome] => acetyl-CoA [peroxisome] + H+ [peroxisome] + NADH [peroxisome] + octanoyl-CoA [peroxisome]
   Genes: EHHADH

1121. Fatty Acid Beta Oxidation (C10:1->C8:0), Peroxisomal (No3)
   1.0684e-05 prot_P51659 [extracellular] + pmet_FAOXC101C8x [peroxisome] => acetyl-CoA [peroxisome] + H+ [peroxisome] + NADH [peroxisome] + octanoyl-CoA [peroxisome]
   Genes: HSD17B4

1122. Fatty Acid Beta Xoidation (C12:1->C10), Peroxisomal (arm)
   (2E)-dodecenoyl-CoA + CoA + H2O + NAD+ => pmet_FAOXC121C10x  (peroxisome)
   Genes: ACAA1 or EHHADH or HSD17B4

1123. Fatty Acid Beta Xoidation (C12:1->C10), Peroxisomal (No1)
   1.8769e-05 prot_P09110 [extracellular] + pmet_FAOXC121C10x [peroxisome] => acetyl-CoA [peroxisome] + decanoyl-CoA [peroxisome] + H+ [peroxisome] + NADH [peroxisome]
   Genes: ACAA1

1124. Fatty Acid Beta Xoidation (C12:1->C10), Peroxisomal (No2)
   1.5288e-07 prot_Q08426 [extracellular] + pmet_FAOXC121C10x [peroxisome] => acetyl-CoA [peroxisome] + decanoyl-CoA [peroxisome] + H+ [peroxisome] + NADH [peroxisome]
   Genes: EHHADH

1125. Fatty Acid Beta Xoidation (C12:1->C10), Peroxisomal (No3)
   1.4172e-06 prot_P51659 [extracellular] + pmet_FAOXC121C10x [peroxisome] => acetyl-CoA [peroxisome] + decanoyl-CoA [peroxisome] + H+ [peroxisome] + NADH [peroxisome]
   Genes: HSD17B4

1126. Fatty Acid Alpha Oxidation (2-Hydroxyphytanoyl Coenzyme A) (NADP), Peroxisomal (arm)
   2-hydroxyphytanoyl-CoA + H2O + NADP+ => pmet_FAOXC15NADPx  (peroxisome)
   Genes: ALDH3A2 or HACL1

1127. Fatty Acid Alpha Oxidation (2-Hydroxyphytanoyl Coenzyme A) (NADP), Peroxisomal (No1)
   7.4873e-05 prot_P51648 [extracellular] + pmet_FAOXC15NADPx [peroxisome] => formyl-CoA [peroxisome] + 2 H+ [peroxisome] + NADPH [peroxisome] + pristanic acid [peroxisome]
   Genes: ALDH3A2

1128. RE3072X (reversible) (No1)
   2(S)-pristanal [peroxisome] + formyl-CoA [peroxisome] + 2.0576e-06 prot_Q9UJ83 [extracellular] => 3(S)-2-Hydroxyphytanoyl Coenzyme A [peroxisome]
   Genes: HACL1

1129. RE3072X (No1)
   3(S)-2-Hydroxyphytanoyl Coenzyme A [peroxisome] + 2.0576e-06 prot_Q9UJ83 [extracellular] => 2(S)-pristanal [peroxisome] + formyl-CoA [peroxisome]
   Genes: HACL1

1130. Long-Chain-Fatty-Acid- Coenzyme A Ligase (arm)
   ATP + CoA + pristanic acid => pmet_RE3074X  (peroxisome)
   Genes: ACSL4 or ACSL3 or SLC27A2 or ACSL1 or ACSL6 or ACSL5

1131. Long-Chain-Fatty-Acid- Coenzyme A Ligase (No1)
   0.0095785 prot_O60488 [extracellular] + pmet_RE3074X [peroxisome] => (2S)-pristanoyl-CoA [peroxisome] + AMP [peroxisome] + PPi [peroxisome]
   Genes: ACSL4

1132. Long-Chain-Fatty-Acid- Coenzyme A Ligase (reversible) (arm)
   (2S)-pristanoyl-CoA + AMP + PPi => pmet_RE3074X_REV  (peroxisome)
   Genes: ACSL4 or ACSL3 or SLC27A2 or ACSL1 or ACSL6 or ACSL5

1133. Long-Chain-Fatty-Acid- Coenzyme A Ligase (reversible) (No1)
   0.00023148 prot_O60488 [extracellular] + pmet_RE3074X_REV [peroxisome] => ATP [peroxisome] + CoA [peroxisome] + pristanic acid [peroxisome]
   Genes: ACSL4

1134. Fatty Acid Activation (C15), Peroxisomal (No1)
   ATP [peroxisome] + CoA [peroxisome] + pristanic acid [peroxisome] + 0.0095785 prot_O14975 [extracellular] => AMP [peroxisome] + PPi [peroxisome] + Pristanoyl Coenzyme A [peroxisome]
   Genes: SLC27A2

1135. Peroxisomal Lumped Long Chain Fatty Acid Oxidation (arm)
   3 CoA + 3 H2O + 3 NAD+ + 2 O2 + Pristanoyl Coenzyme A => pmet_PEROXx  (peroxisome)
   Genes: ACAA1 or ACOX3 or EHHADH or HSD17B4

1136. Peroxisomal Lumped Long Chain Fatty Acid Oxidation (No1)
   1.8769e-05 prot_P09110 [extracellular] + pmet_PEROXx [peroxisome] => acetyl-CoA [peroxisome] + 3 H+ [peroxisome] + 2 H2O2 [peroxisome] + 3 NADH [peroxisome] + 2 propanoyl-CoA [peroxisome] + 4,8 Dimethylnonanoyl Coenzyme A [peroxisome]
   Genes: ACAA1

Subsystem: Fatty acid oxidation